# Cardiolipin Biosynthesis CL(10:0/i-12:0/i-13:0/i-17:0) (SMP0180474, PW182166)

Organism: Homo sapiens
Category: Metabolic

## Description
Cardiolipin (CL) is an important component of the inner mitochondrial membrane where it constitutes about 20% of the total lipid composition. It is essential for the optimal function of numerous enzymes that are involved in mitochondrial energy metabolism (Wikipedia). Cardiolipin biosynthesis occurs mainly in the mitochondria, but there also exists an alternative synthesis route for CDP-diacylglycerol that takes place in the endoplasmic reticulum. This second route may supplement this pathway. All membrane-localized enzymes are coloured dark green in the image. First, dihydroxyacetone phosphate (or glycerone phosphate) from glycolysis is used by the cytosolic enzyme glycerol-3-phosphate dehydrogenase [NAD(+)] to synthesize sn-glycerol 3-phosphate. Second, the mitochondrial outer membrane enzyme glycerol-3-phosphate acyltransferase esterifies an acyl-group to the sn-1 position of sn-glycerol 3-phosphate to form 1-acyl-sn-glycerol 3-phosphate (lysophosphatidic acid or LPA). Third, the enzyme 1-acyl-sn-glycerol-3-phosphate acyltransferase converts LPA into phosphatidic acid (PA or 1,2-diacyl-sn-glycerol 3-phosphate) by esterifying an acyl-group to the sn-2 position of the glycerol backbone. PA is then transferred to the inner mitochondrial membrane to continue cardiolipin synthesis. Fourth, magnesium-dependent phosphatidate cytidylyltransferase catalyzes the conversion of PA into CDP-diacylglycerol. Fifth, CDP-diacylglycerol--glycerol-3-phosphate 3-phosphatidyltransferase synthesizes phosphatidylglycerophosphate (PGP). Sixth, phosphatidylglycerophosphatase and protein-tyrosine phosphatase dephosphorylates PGP to form phosphatidylglycerol (PG). Last, cardiolipin synthase catalyzes the synthesis of cardiolipin by transferring a phosphatidyl group from a second CDP-diacylglycerol to PG. It requires a divalent metal cation cofactor.

## Proteins
Glycerol-3-phosphate dehydrogenase [NAD(+)], cytoplasmic (GPD1, P21695); 1-Acyl-sn-glycerol-3-phosphate acyltransferase epsilon (AGPAT5, Q9NUQ2); Phosphatidate cytidylyltransferase 2 (CDS2, O95674); CDP-diacylglycerol--glycerol-3-phosphate 3-phosphatidyltransferase, mitochondrial (PGS1, Q32NB8); Phosphatidylglycerophosphatase and protein-tyrosine phosphatase 1 (PTPMT1, Q8WUK0); Cardiolipin synthase (CRLS1, Q9UJA2); Glycerol-3-phosphate acyltransferase

## Genes in the diagram
GPAM

## Metabolites
CDP-DG(i-13:0/i-17:0); Coenzyme A; Cytidine monophosphate; Cytidine triphosphate; Decanoyl-CoA; Dihydroxyacetone phosphate; Glycerol 3-phosphate; Hydrogen Ion; Isododecanoyl-CoA; LysoPA(10:0/0:0); NAD; NADH; PA(10:0/i-12:0); PG(16:0/16:0); Phosphate; Pyrophosphate; Water

## Reactions among these elements
1. Dihydroxyacetone phosphate + NADH => Glycerol 3-phosphate + NAD; catalysed by Glycerol-3-phosphate dehydrogenase [NAD(+)], cytoplasmic (GPD1)
2. Decanoyl-CoA + Glycerol 3-phosphate => Coenzyme A + LysoPA(10:0/0:0); catalysed by Glycerol-3-phosphate acyltransferase (GPAM), glycerol-3-phosphate acyltransferase
3. LysoPA(10:0/0:0) + Isododecanoyl-CoA => Coenzyme A + PA(10:0/i-12:0); catalysed by 1-Acyl-sn-glycerol-3-phosphate acyltransferase epsilon

## References
PMID 16678169, PMID 21173190, PMID 22409430, PMID 18238778, PMID 16460752, PMID 24549054, PMID 7772607, PMID 14702039, PMID 17974005